One subsystem of EMBL GEMs Clostridioides difficile 630, a genome-scale metabolic model of Clostridioides difficile 630: 3 reactions and 5 genes.
The model file names no subsystems; reactions are grouped by the subsystem or pathway that their identifiers have in BiGG, VMH, KEGG or MetaCyc, so a group may be only a fragment of its pathway.

- D-Fructose 1-phosphate ⇌ Dihydroxyacetone phosphate + D-Glyceraldehyde in the cytosol. D Fructose 1 phosphate D glyceraldehyde 3 phosphate lyase (EC 4.1.2.13), encoded by YP_001089650.1 or YP_001089968.1.
- GTP + H+ + D-Mannose 1-phosphate → GDP-D-mannose + Diphosphate in the cytosol. Mannose 1 phosphate guanylyltransferase (EC 2.7.7.13), encoded by YP_001086679.1.
- Nicotinamide adenine dinucleotide + D-Sorbitol → D-Fructose + H+ + Nicotinamide adenine dinucleotide - reduced in the cytosol. D sorbitol dehydrogenase  D fructose producing (EC 1.1.1.15), encoded by YP_001086964.1 or YP_001088838.1.

Subsystem: Fructose and mannose metabolism